One subsystem of AGORA2 Streptococcus agalactiae str Gottschalk 1003A, a genome-scale metabolic model of Streptococcus agalactiae str Gottschalk 1003A, version 2.01: 7 reactions and 14 genes.

1. (2E,6E)-farnesyl-diphosphate diphosphate-lyase(alpha-farnesene-forming)
   Farnesyl diphosphate <=> alpha-Farnesene + Diphosphate  (cytosol)
   Genes: SAG0194_RS115500 or WP_001269904.1

2. Hydroxymethylglutaryl CoA reductase (ir), EC 1.1.1.88
   2 proton + Hydroxymethylglutaryl-CoA + 2 Nicotinamide adenine dinucleotide - reduced => Coenzyme A + (R)-mevalonate + 2 Nicotinamide adenine dinucleotide  (cytosol)
   Genes: SAG0194_RS115190

3. Mevalonate Kinase (ATP) Cytosol
   ATP + (R)-mevalonate => (R)-5-phosphonatomevalonate(3-) + ADP + proton  (cytosol)
   Genes: (WP_000659719.1 or SAG0194_RS115235) or (WP_000164273.1 or SAG0194_RS111995)

4. Phosphomevalonate Kinase, Cytosol
   (R)-5-phosphonatomevalonate(3-) + ATP => (R)-5-Diphosphomevalonate + ADP  (cytosol)
   Genes: WP_000241525.1 or SAG0194_RS115225

5. Diphosphomevalonate Decarboxylase, Cytosol
   (R)-5-Diphosphomevalonate + ATP => ADP + Carbon dioxide + Isopentenyl diphosphate + hydrogenphosphate  (cytosol)
   Genes: SAG0194_RS115230 or WP_000348821.1

6. Isopentenyl-Diphosphate D-Isomerase, EC 5.3.3.2
   Isopentenyl diphosphate <=> Dimethylallyl diphosphate  (cytosol)
   Genes: SAG0194_RS115220

7. Hydroxymethylglutaryl CoA synthase, EC 2.3.3.10
   Coenzyme A + proton + Hydroxymethylglutaryl-CoA <=> Acetoacetyl-CoA + Acetyl-CoA + Water  (cytosol)
   Genes: SAG0194_RS115185 or WP_001244952.1

Genes: SAG0194_RS115230, WP_000348821.1, SAG0194_RS115500, WP_001269904.1, SAG0194_RS115190, SAG0194_RS115185, WP_001244952.1, SAG0194_RS115220, WP_000659719.1, SAG0194_RS115235, WP_000164273.1, SAG0194_RS111995, WP_000241525.1, SAG0194_RS115225

Subsystem: Squalene and cholesterol synthesis